One subsystem of output_orthofinder_from_UTI89 (PaulineGHG/aucomana), a genome-scale metabolic model of an organism or community that the file does not name: 6 reactions and 9 genes.

1. enolase
   2-phospho-D-glycerate <-> H2O + phosphoenolpyruvate  (cytosol)
   Genes: ECIAI1_2887

2. pyruvate kinase I
   H+ + phosphoenolpyruvate + ADP -> pyruvate + ATP  (cytosol)
   Genes: (ECIAI1_1927) or (ECIAI1_1728)

3. glyceraldehyde-3-phosphate dehydrogenase A
   D-glyceraldehyde 3-phosphate + phosphate + NAD+ <-> H+ + 3-phospho-D-glyceroyl phosphate + NADH  (cytosol)
   Genes: (ECIAI1_1843) or (ECIAI1_1411)

4. phosphoglycerate kinase
   3-phospho-D-glycerate + ATP <-> 3-phospho-D-glyceroyl phosphate + ADP  (cytosol)
   Genes: ECIAI1_3046

5. glucose-6-phosphate dehydrogenase
   D-glucopyranose 6-phosphate + NADP+ -> 6-phospho D-glucono-1,5-lactone + NADPH + H+  (cytosol)
   Genes: ECIAI1_1925

6. probable phosphoglycerate mutase 2
   2-phospho-D-glycerate <-> 3-phospho-D-glycerate  (cytosol)
   Genes: (ECIAI1_0723) or (ECIAI1_4620)

Subsystem: Entner-Doudoroff pathway I